Path2Models BMID000000141980: Folate biosynthesis
Organism: Prevotella ruminicola (strain ATCC 19189 / JCM 8958 / 23)
23 reactions and 16 genes.
The model assigns no subsystems; reactions are grouped by the KEGG pathway of their KEGG reaction, so a group may be only a fragment of its pathway. Arrows are two-way because the pipeline did not curate directions.

reaction | equation | compartment | EC | gene rule | PMID
dihydrofolate:NAD+ oxidoreductase | H(+) + NADH(2-) + folate <=> dihydrofolate(2-) + NAD(+) | intracellular | 1.5.1.3 | PRU_RS06635 [PRU_1279] | -
5,6,7,8-tetrahydrofolate:NAD+ oxidoreductase | H(+) + NADH(2-) + dihydrofolate(2-) <=> (6S)-5,6,7,8-tetrahydrofolate + NAD(+) | intracellular | 1.5.1.3 | PRU_RS06635 [PRU_1279] | -
5,6,7,8-tetrahydrofolate:NAD+ oxidoreductase | 2 H(+) + 2 NADH(2-) + folate <=> (6S)-5,6,7,8-tetrahydrofolate + 2 NAD(+) | intracellular | 1.5.1.3 | PRU_RS06635 [PRU_1279] | -
5,6,7,8-tetrahydrofolate:NADP+ oxidoreductase | H(+) + dihydrofolate(2-) + NADPH <=> NADP(+) + (6S)-5,6,7,8-tetrahydrofolate | intracellular | 1.5.1.3 | PRU_RS06635 [PRU_1279] or MetaCyc_GHX6_1233_MONOMER | -
dihydrofolate:NADP+ oxidoreductase | H(+) + NADPH + folate <=> dihydrofolate(2-) + NADP(+) | intracellular | 1.5.1.3 | PRU_RS06635 [PRU_1279] | -
7,8-dihydropteroate:L-glutamate ligase (ADP-forming) | H(+) + dihydrofolate(2-) + ADP + phosphate <=> ATP + L-glutamate + 7,8-dihydropteroate | intracellular | 6.3.2.12, 6.3.2.17 | PRU_RS02155 [PRU_0428] or MetaCyc_GHX6_413_MONOMER | -
2-amino-4-hydroxy-6-hydroxymethyl-7,8-dihydropteridine-diphosphate:4-aminobenzoate 2-amino-4-hydroxydihydropteridine-6-methenyltransferase | 2-Amino-4-hydroxy-6-hydroxymethyl-7,8-dihydropteridine diphosphate + 4-aminobenzoate <=> diphosphate(3-) + 7,8-dihydropteroate | intracellular | 2.5.1.15 | folP [PRU_2262] or MetaCyc_GHX6_2190_MONOMER | -
2-amino-4-hydroxy-6-hydroxymethyl-7,8-dihydropteridine:4-aminobenzoate 2-amino-4-hydroxydihydropteridine-6-methenyltransferase | H2O + 7,8-dihydropteroate <=> 4-aminobenzoate + 2-amino-6-(hydroxymethyl)-7,8-dihydropteridin-4-ol | intracellular | 2.5.1.15 | folP [PRU_2262] | -
ATP:2-amino-4-hydroxy-6-hydroxymethyl-7,8-dihydropteridine 6'-pyrophosphotransferase | H(+) + 2-Amino-4-hydroxy-6-hydroxymethyl-7,8-dihydropteridine diphosphate + AMP <=> ATP + 2-amino-6-(hydroxymethyl)-7,8-dihydropteridin-4-ol | intracellular | 2.7.6.3 | folK [PRU_1830] or MetaCyc_GHX6_1003_MONOMER or MetaCyc_GHX6_1768_MONOMER | -
2-amino-4-hydroxy-6-(D-erythro-1,2,3-trihydroxypropyl)-7,8-dihydropteridine glycolaldehyde-lyase | 7,8-dihydroneopterin <=> glycolaldehyde + 2-amino-6-(hydroxymethyl)-7,8-dihydropteridin-4-ol | intracellular | 4.1.2.25 | folB [PRU_1286] or MetaCyc_GHX6_1240_MONOMER | -
4-amino-4-deoxychorismate pyruvate-lyase | H(+) + pyruvate + 4-aminobenzoate <=> 4-amino-4-deoxychorismate(1-) | intracellular | 4.1.3.38 | - | -
chorismate:L-glutamine aminotransferase | chorismate(2-) + L-glutamine zwitterion <=> 4-amino-4-deoxychorismate(1-) + L-glutamate | intracellular | 2.6.1.85 | MetaCyc_GHX6_1905_MONOMER | -
Tetrahydrofolyl-[Glu](n):L-glutamate gamma-ligase (ADP-forming) | Tetrahydrofolyl-[Glu](n) + ATP + L-glutamate <=> Tetrahydrofolyl-[Glu](n) + ADP + phosphate | intracellular | 6.3.2.17 | PRU_RS02155 [PRU_0428] | -
Tetrahydrofolate:L-glutamate gamma-ligase (ADP-forming) | ATP + (6S)-5,6,7,8-tetrahydrofolate + L-glutamate <=> a tetrahydrofolate-glutamate + ADP + phosphate | intracellular | 6.3.2.17 | PRU_RS02155 [PRU_0428] | -
R04638 | H2O + 7,8-dihydroneopterin 3'-triphosphate(4-) <=> H(+) + diphosphate(3-) + 7,8-dihydroneopterin 3'-phosphate(2-) | intracellular | 3.6.1.-, 3.6.1.n4 | - | -
R04621 | phosphate + 7,8-dihydroneopterin <=> 7,8-dihydroneopterin 3'-phosphate(2-) + H2O | intracellular | 3.6.1.- | - | -
5,6,7,8-tetrahydrofolate:NADP+ oxidoreductase | 2 H(+) + 2 NADPH + folate <=> 2 NADP(+) + (6S)-5,6,7,8-tetrahydrofolate | intracellular | 1.5.1.3 | PRU_RS06635 [PRU_1279] | -
7-aminomethyl-7-carbaguanine:NADP+ oxidoreductase | 3 H(+) + 7-cyano-7-deazaguanine + 2 NADPH <=> 7-ammoniomethyl-7-deazaguanine + 2 NADP(+) | intracellular | 1.7.1.13 | queF [PRU_0253] or MetaCyc_GHX6_247_MONOMER | -
2-Amino-4-hydroxy-6-(erythro-1,2,3-trihydroxypropyl) dihydropteridine triphosphate hydrolase | H(+) + H2O + 7,8-dihydroneopterin 3'-triphosphate(4-) <=> 2,5-Diamino-6-(5'-triphosphoryl-3',4'-trihydroxy-2'-oxopentyl)- amino-4-oxopyrimidine | intracellular | 3.5.4.16 | folE [PRU_1862] | -
2,5-Diaminopyrimidine nucleoside triphosphate mutase | H(+) + triaminopyrimidine triphosphate <=> 2,5-Diamino-6-(5'-triphosphoryl-3',4'-trihydroxy-2'-oxopentyl)- amino-4-oxopyrimidine | intracellular | 3.5.4.16 | folE [PRU_1862] | -
GTP 8,9-hydrolase | H(+) + H2O + GTP <=> Formamidopyrimidine nucleoside triphosphate | intracellular | 3.5.4.16 | folE [PRU_1862] | -
formamidopyrimidine nucleoside triphosphate amidohydrolase | H2O + Formamidopyrimidine nucleoside triphosphate <=> 2 H(+) + formate + triaminopyrimidine triphosphate | intracellular | 3.5.4.16 | folE [PRU_1862] | -
7-carboxy-7-carbaguanine:ammonia ligase (ADP-forming) | H(+) + H2O + 7-cyano-7-deazaguanine + ADP + phosphate <=> NH4(+) + ATP + 7-carboxy-7-deazaguanine | intracellular | 6.3.4.20 | queC [PRU_2594] | -

Genes: PRU_RS06635, MetaCyc_GHX6_1233_MONOMER, PRU_RS02155, MetaCyc_GHX6_413_MONOMER, folP, MetaCyc_GHX6_2190_MONOMER, folK, MetaCyc_GHX6_1003_MONOMER, MetaCyc_GHX6_1768_MONOMER, folB, MetaCyc_GHX6_1240_MONOMER, folE, queC, queF, MetaCyc_GHX6_247_MONOMER, MetaCyc_GHX6_1905_MONOMER